Citrate cycle (TCA cycle) in Escherichia coli O157:H7 str. EDL933
Subsystem of Path2Models BMID000000141006, a genome-scale metabolic model of Escherichia coli O157:H7 str. EDL933. It holds 25 reactions and 41 genes.
The model assigns no subsystems; reactions are grouped by the KEGG pathway of their KEGG reaction, so a group may be only a fragment of its pathway. Arrows are two-way because the pipeline did not curate directions.

- H(+) + oxalatosuccinate(3-) <-> CO(2) + 2-oxoglutarate in the intracellular. oxalosuccinate carboxy-lyase (2-oxoglutarate-forming) (EC 1.1.1.41, 1.1.1.42, 4.1.1.-), encoded by Z1865.
- 2 H(+) + 2-oxoglutarate + Thiamine diphosphate <-> CO(2) + 3-Carboxy-1-hydroxypropyl-ThPP in the intracellular. R00621 (EC 1.2.4.2), encoded by Z0880 or Z0126 or Z0881.
- [Dihydrolipoyllysine-residue succinyltransferase] S-succinyldihydrolipoyllysine + Thiamine diphosphate <-> 3-Carboxy-1-hydroxypropyl-ThPP + Enzyme N6-(lipoyl)lysine in the intracellular. R03316 (EC 1.2.4.2), encoded by Z0880 or Z0126 or Z0881.
- H(+) + [Dihydrolipoyllysine-residue acetyltransferase] S-acetyldihydrolipoyllysine + Thiamine diphosphate <-> 2-Hydroxyethyl-ThPP + Enzyme N6-(lipoyl)lysine in the intracellular. R03270 (EC 1.2.4.1), encoded by Z0124 or Z0125 or Z0126.
- H(+) + H(+) + pyruvate + Thiamine diphosphate <-> CO(2) + 2-Hydroxyethyl-ThPP in the intracellular. pyruvate:thiamin diphosphate acetaldehydetransferase (decarboxylating) (EC 1.2.4.1, 2.2.1.6, 4.1.1.1), encoded by Z0124 or Z0087 or Z0088 or Z5164 or Z5165 or Z5279 or Z5280 or Z0125 or Z0126.
- CO(2) + ADP + phosphoenolpyruvate <-> ATP + oxaloacetate in the intracellular. ATP:oxaloacetate carboxy-lyase (transphosphorylating;phosphoenolpyruvate-forming) (EC 4.1.1.49), encoded by Z4758 or Z5514.
- H2O + acetyl-CoA(4-) + oxaloacetate <-> H(+) + CoA + citrate in the intracellular. acetyl-CoA:oxaloacetate C-acetyltransferase (thioester-hydrolysing) (EC 2.3.3.1, 2.3.3.3, 4.1.3.7), encoded by Z0873 or Z0759 or Z0760 or Z0761.
- H2O + cis-aconitate(3-) <-> citrate in the intracellular. citrate hydro-lyase (cis-aconitate-forming) (EC 4.2.1.3, 4.2.1.4), encoded by Z0128 or Z0942 or Z2532.
- CoA + citrate + ATP <-> acetyl-CoA(4-) + oxaloacetate + ADP + phosphate in the intracellular. acetyl-CoA:oxaloacetate C-acetyltransferase [(pro-S)-carboxymethyl-forming, ADP-phosphorylating] (EC 2.3.3.8, 4.1.3.6), encoded by Z0873 or Z0759 or Z0760 or Z0761.
- dihydrolipoylprotein + acetyl-CoA(4-) <-> CoA + [Dihydrolipoyllysine-residue acetyltransferase] S-acetyldihydrolipoyllysine in the intracellular. acetyl-CoA:enzyme N6-(dihydrolipoyl)lysine S-acetyltransferase (EC 2.3.1.12), encoded by Z0125 or Z0124 or Z0126.
- H(+) + CO(2) + reduced ferredoxin + acetyl-CoA(4-) <-> CoA + oxidized ferredoxin + pyruvate in the intracellular. pyruvate:ferredoxin 2-oxidoreductase (CoA-acetylating) (EC 1.2.7.-, 1.2.7.1), encoded by Z0124 or Z0125 or Z0126 or Z1046m or Z1248 or Z4466 or Z5507 or Z2332.
- 2 H(+) + CO(2) + 2 reduced ferredoxin + succinyl-CoA(5-) <-> CoA + 2 oxidized ferredoxin + 2-oxoglutarate in the intracellular. 2-oxoglutarate:ferredoxin oxidoreductase (decarboxylating) (EC 1.2.7.3), encoded by Z0126 or Z0880 or Z0881.
- NAD(+) + isocitrate(3-) <-> NADH(2-) + CO(2) + 2-oxoglutarate in the intracellular. Isocitrate:NAD+ oxidoreductase (decarboxylating) (EC 1.1.1.286, 1.1.1.41), encoded by Z1865.
- H(+) + oxaloacetate + GTP <-> CO(2) + GDP(2-) + phosphoenolpyruvate in the intracellular. GTP:oxaloacetate carboxy-lyase (adding GTP;phosphoenolpyruvate-forming) (EC 4.1.1.32), encoded by Z4758 or Z5514.
- H(+) + CO(2) + phosphoenolpyruvate + IDP <-> ITP(3-) + oxaloacetate in the intracellular. ITP:oxaloacetate carboxy-lyase (adding ITP; phosphoenolpyruvate-forming) (EC 4.1.1.32, 4.1.1.49), encoded by Z4758 or Z5514.
- H(+) + phosphate + IDP + succinyl-CoA(5-) <-> CoA + succinate(2-) + ITP(3-) in the intracellular. Succinate:CoA ligase (IDP-forming) (EC 6.2.1.4), encoded by Z0882 or Z0883.
- ADP + phosphate + succinyl-CoA(5-) <-> CoA + succinate(2-) + ATP in the intracellular. Succinate:CoA ligase (ADP-forming) (EC 6.2.1.4, 6.2.1.5), encoded by Z0882 or Z0883.
- H(+) + CoA + succinate(2-) + GTP <-> GDP(2-) + phosphate + succinyl-CoA(5-) in the intracellular. Succinate:CoA ligase (GDP-forming) (EC 6.2.1.4), encoded by Z0882 or Z0883.
- dihydrolipoylprotein + succinyl-CoA(5-) <-> CoA + [Dihydrolipoyllysine-residue succinyltransferase] S-succinyldihydrolipoyllysine in the intracellular. succinyl-CoA:enzyme N6-(dihydrolipoyl)lysine S-succinyltransferase (EC 2.3.1.61), encoded by Z0881 or Z0126 or Z0880.
- succinate(2-) + Ubiquinone <-> Ubiquinol + fumarate(2-) in the intracellular. Succinate:ubiquinone oxidoreductase (EC 1.3.5.1), encoded by Z0875 or Z0876 or Z0877 or Z0878 or Z5758 or Z5759 or Z5760 or Z5762.
- H2O + fumarate(2-) <-> (S)-malate in the intracellular. (S)-malate hydro-lyase (fumarate-forming) (EC 4.2.1.2), encoded by Z0887 or Z2614 or Z2615 or Z5724.
- H(+) + NADH(2-) + oxaloacetate <-> NAD(+) + (S)-malate in the intracellular. (S)-malate:NAD+ oxidoreductase (EC 1.1.1.299, 1.1.1.37, 1.1.1.38), encoded by Z4595.
- H(+) + NADH(2-) + Enzyme N6-(lipoyl)lysine <-> dihydrolipoylprotein + NAD(+) in the intracellular. enzyme N6-(dihydrolipoyl)lysine:NAD+ oxidoreductase (EC 1.8.1.4), encoded by Z0126 or Z0880 or Z0881 or Z0124 or Z0125.
- H(+) + oxalatosuccinate(3-) + NADPH <-> NADP(+) + isocitrate(3-) in the intracellular. Isocitrate:NADP+ oxidoreductase (EC 1.1.1.42), encoded by Z1865.
- H2O + cis-aconitate(3-) <-> isocitrate(3-) in the intracellular. isocitrate hydro-lyase (cis-aconitate-forming) (EC 4.2.1.3), encoded by Z0128 or Z0942 or Z2532.

Genes: Z0124, Z0087, Z0088, Z5164, Z5165, Z5279, Z5280, Z0125, Z0126, Z0880, Z0881, Z4758, Z5514, Z0882, Z0883, Z1865, Z0887, Z2614, Z2615, Z5724, Z0128, Z0942, Z2532, Z0873, Z0759, Z0760, Z0761, Z4595, Z1046m, Z1248, Z4466, Z5507, Z2332, Z0875, Z0876, Z0877, Z0878, Z5758, Z5759, Z5760, Z5762